One subsystem of The Consensus Genome-Scale Metabolic Model of Yeast (SysBioChalmers/yeast-GEM), a genome-scale metabolic model of Saccharomyces cerevisiae S288C: 8 reactions.

reaction | equation | compartment | EC | gene rule | PMID
1-phosphatidyl-1D-myo-inositol (1-16:0, 2-16:1) transport, ER membrane-nucleus | 1-phosphatidyl-1D-myo-inositol (1-16:0, 2-16:1) [endoplasmic reticulum membrane] <=> 1-phosphatidyl-1D-myo-inositol (1-16:0, 2-16:1) [nucleus] | several | - | - | -
1-phosphatidyl-1D-myo-inositol (1-16:1, 2-16:1) transport, ER membrane-nucleus | 1-phosphatidyl-1D-myo-inositol (1-16:1, 2-16:1) [endoplasmic reticulum membrane] <=> 1-phosphatidyl-1D-myo-inositol (1-16:1, 2-16:1) [nucleus] | several | - | - | -
1-phosphatidyl-1D-myo-inositol (1-18:0, 2-16:1) transport, ER membrane-nucleus | 1-phosphatidyl-1D-myo-inositol (1-18:0, 2-16:1) [endoplasmic reticulum membrane] <=> 1-phosphatidyl-1D-myo-inositol (1-18:0, 2-16:1) [nucleus] | several | - | - | -
1-phosphatidyl-1D-myo-inositol (1-18:1, 2-16:1) transport, ER membrane-nucleus | 1-phosphatidyl-1D-myo-inositol (1-18:1, 2-16:1) [endoplasmic reticulum membrane] <=> 1-phosphatidyl-1D-myo-inositol (1-18:1, 2-16:1) [nucleus] | several | - | - | -
1-phosphatidyl-1D-myo-inositol (1-16:0, 2-18:1) transport, ER membrane-nucleus | 1-phosphatidyl-1D-myo-inositol (1-16:0, 2-18:1) [endoplasmic reticulum membrane] <=> 1-phosphatidyl-1D-myo-inositol (1-16:0, 2-18:1) [nucleus] | several | - | - | -
1-phosphatidyl-1D-myo-inositol (1-16:1, 2-18:1) transport, ER membrane-nucleus | 1-phosphatidyl-1D-myo-inositol (1-16:1, 2-18:1) [endoplasmic reticulum membrane] <=> 1-phosphatidyl-1D-myo-inositol (1-16:1, 2-18:1) [nucleus] | several | - | - | -
1-phosphatidyl-1D-myo-inositol (1-18:0, 2-18:1) transport, ER membrane-nucleus | 1-phosphatidyl-1D-myo-inositol (1-18:0, 2-18:1) [endoplasmic reticulum membrane] <=> 1-phosphatidyl-1D-myo-inositol (1-18:0, 2-18:1) [nucleus] | several | - | - | -
1-phosphatidyl-1D-myo-inositol (1-18:1, 2-18:1) transport, ER membrane-nucleus | 1-phosphatidyl-1D-myo-inositol (1-18:1, 2-18:1) [endoplasmic reticulum membrane] <=> 1-phosphatidyl-1D-myo-inositol (1-18:1, 2-18:1) [nucleus] | several | - | - | -

Subsystem: Transport [erm, n]